Aminosugar metabolism in Bacillus cereus VD022
Subsystem of AGORA2 Bacillus cereus VD022, a genome-scale metabolic model of Bacillus cereus VD022, version 2.01. It holds 14 reactions and 29 genes.

1. Phosphoacetylglucosamine Mutase, EC 5.4.2.3
   N-acetyl-D-glucosamine 6-phosphate(2-) <-> N-Acetyl-D-glucosamine 1-phosphate  (cytosol)
   Genes: WP_001046081.1 or IC1_RS04235

2. UDP-N-Acetylglucosamine Diphosphorylase, EC 2.7.7.23
   N-Acetyl-D-glucosamine 1-phosphate + H+ + UTP -> Diphosphate + UDP-N-acetyl-alpha-D-glucosamine(2-)  (cytosol)
   Genes: 718223.3.6644_5_4.peg

3. UDP-N-acetylglucosamine 2-epimerase, EC 5.1.3.14
   UDP-N-acetyl-alpha-D-glucosamine(2-) <-> UDP-N-acetyl-D-mannosamine  (cytosol)
   Genes: IC1_RS24315 or WP_000140145.1

4. beta-1,4-N-acetylmannosaminyltransferase, EC 2.4.1.187
   UDP-N-acetyl-D-mannosamine + Undecaprenyl diphospho N-acetyl-glucosamine <-> N-Acetyl-beta-D-mannosaminyl-1,4-N-acetyl-D- glucosaminyldiphosphoundecaprenol + H+ + UDP  (cytosol)
   Genes: IC1_RS23215 or IC1_RS10485

5. UDP-N-acetyl-D-mannosamine oxidoreductase, EC 1.1.1.336
   H2O + 2 NAD+ + UDP-N-acetyl-D-mannosamine -> 3 H+ + 2 NADH + UDP-N-acetyl-D-mannosaminouronate  (cytosol)
   Genes: WP_000994266.1

6. UDP-N-acetyl-D-glucosamine 2-epimerase (Hydrolysis), EC 3.2.1.183, 5.1.3.14, 5.1.3.7
   H2O + UDP-N-acetyl-alpha-D-glucosamine(2-) <-> N-acetyl-D-mannosamine + H+ + UDP  (cytosol)
   Genes: WP_000140145.1 or IC1_RS24315

7. N-acetylneuraminate synthase, EC 2.5.1.56, 4.1.3.19
   N-acetyl-D-mannosamine + H2O + Phosphoenolpyruvate -> N-acetylneuraminate + phosphate  (cytosol)
   Genes: IC1_RS07515

8. UDP-N-Acetylglucosamine 4-Epimerase, EC 5.1.3.7
   UDP-N-acetyl-alpha-D-glucosamine(2-) <-> UDP-N-acetyl-D-galactosamine(2-)  (cytosol)
   Genes: IC1_RS07490 or IC1_RS23055 or WP_014894820.1 or IC1_RS23965 or WP_000723120.1 or IC1_RS08125 or WP_000996552.1

9. UDP-N-acetylglucosamine 1-carboxyvinyltransferase (EC 2.5.1.7)
   Phosphoenolpyruvate + UDP-N-acetyl-alpha-D-glucosamine(2-) <-> phosphate + UDP-N-acetyl-3-O-(1-carboxyvinyl)-D-glucosamine  (cytosol)
   Genes: IC1_RS23625 or WP_000413247.1 or IC1_RS23855 or WP_000411275.1

10. N-Acetylglucosamine-6-Phosphate Deacetylase, EC 3.5.1.25
   N-acetyl-D-glucosamine 6-phosphate(2-) + H2O -> Acetate + D-Glucosamine 6-phosphate  (cytosol)
   Genes: WP_002082222.1 or IC1_RS04405

11. Glucosamine-6-Phosphate Deaminase, EC 3.5.99.6
   D-Glucosamine 6-phosphate + H2O -> D-Fructose 6-phosphate + Ammonium  (cytosol)
   Genes: WP_001024209.1 or IC1_RS04410

12. Glutamine-Fructose-6-Phosphate Transaminase, EC 2.6.1.16
   D-Fructose 6-phosphate + L-glutamine -> D-Glucosamine 6-phosphate + L-glutamate  (cytosol)
   Genes: 718223.3.6237.peg

13. CDPglucose 4,6-hydro-lyase, EC 4.2.1.45
   CDPglucose -> CDP-4-dehydro-6-deoxy-D-glucose + H2O  (cytosol)
   Genes: (IC1_RS07410 or IC1_RS08135) or (WP_000416938.1 or IC1_RS06695)

14. UDPglucosamine 4-epimerase
   UDP-glucosamine <-> UDP-galactosamine  (cytosol)
   Genes: WP_000723120.1 or IC1_RS08125 or WP_000996552.1 or IC1_RS23965 or IC1_RS23055 or WP_014894820.1 or IC1_RS07490

Genes: WP_001046081.1, IC1_RS04235, IC1_RS07515, WP_002082222.1, IC1_RS04405, IC1_RS07410, IC1_RS08135, WP_000416938.1, IC1_RS06695, WP_000723120.1, IC1_RS08125, WP_000996552.1, IC1_RS23965, IC1_RS23055, WP_014894820.1, IC1_RS07490, WP_001024209.1, IC1_RS04410, 718223.3.6237.peg, IC1_RS23215, IC1_RS10485, WP_000994266.1, IC1_RS24315, WP_000140145.1, IC1_RS23625, WP_000413247.1, IC1_RS23855, WP_000411275.1, 718223.3.6644_5_4.peg